Path2Models BMID000000140297: Tyrosine metabolism
Organism: Oligotropha carboxidovorans (strain ATCC 49405 / DSM 1227 / OM5)
28 reactions and 18 genes.
The model assigns no subsystems; reactions are grouped by the KEGG pathway of their KEGG reaction, so a group may be only a fragment of its pathway. Arrows are two-way because the pipeline did not curate directions.

1. Succinate-semialdehyde:NADP+ oxidoreductase (MNXR4910_i), EC 1.2.1.16, 1.2.1.79
   2 H(+) + succinate(2-) + NADPH ⇌ 4-oxobutanoate + H2O + NADP(+)  (intracellular)
   Genes: OCAR_7071 or MetaCyc_GJPZ_1027_MONOMER

2. Succinate-semialdehyde:NAD+ oxidoreductase (MNXR4909_i), EC 1.2.1.16, 1.2.1.24
   2 H(+) + NADH(2-) + succinate(2-) ⇌ 4-oxobutanoate + H2O + NAD(+)  (intracellular)
   Genes: OCAR_7071

3. 3,4-dihydroxyphenylethyleneglycol:NAD+ oxidoreductase (MNXR111_i), EC 1.1.1.1
   3,4-dihydroxyphenylethyleneglycol + NAD(+) ⇌ H(+) + NADH(2-) + 3,4-dihydroxymandelaldehyde  (intracellular)
   Genes: OCAR_5733 or OCAR_6826 or OCAR_6856 or MetaCyc_GJPZ_1250_MONOMER or MetaCyc_GJPZ_1555_MONOMER or MetaCyc_GJPZ_1684_MONOMER or MetaCyc_GJPZ_2275_MONOMER

4. 4-[(1R)-2-Amino-1-hydroxyethyl]-1,2-benzenediol:oxygen oxidoreductase(deaminating)(flavin-containing) (MNXR54918_i), EC 1.4.3.4
   H(+) + H2O + dioxygen + noradrenaline ⇌ H(+) + NH4(+) + 3,4-dihydroxymandelaldehyde + hydrogen peroxide  (intracellular)
   Genes: OCAR_4306

5. 4-[(1R)-1-Hydroxy-2-(methylamino)ethyl]-1,2-benzenediol:oxygen oxidoreductase(deaminating)(flavin-containing) (MNXR54917_i), EC 1.4.3.4
   H2O + R-adrenaline + dioxygen ⇌ 3,4-dihydroxymandelaldehyde + hydrogen peroxide + methylammonium  (intracellular)
   Genes: OCAR_4306

6. 3,4-Dihydroxymandelaldehyde:NAD+ oxidoreductase (MNXR117_i), EC 1.2.1.3, 1.2.1.5
   H(+) + H(+) + NADH(2-) + 3,4-dihydroxymandelate ⇌ 3,4-dihydroxymandelaldehyde + H2O + NAD(+)  (intracellular)
   Genes: MetaCyc_GJPZ_2863_MONOMER

7. 4-hydroxyphenylacetate,NADH:oxygen oxidoreductase (3-hydroxylating) (MNXR10295_i), EC 1.14.14.9
   H2O + (3,4-dihydroxyphenyl)acetate + NAD(+) ⇌ H(+) + NADH(2-) + dioxygen + 4-hydroxyphenylacetate  (intracellular)
   Genes: OCAR_6245

8. 3-Hydroxyphenylacetate,NADH:oxygen oxidoreductase (3-hydroxylating) (MNXR15304_i), EC 1.14.14.9
   H2O + (3,4-dihydroxyphenyl)acetate + NAD(+) ⇌ H(+) + NADH(2-) + 3-hydroxyphenylacetate + dioxygen  (intracellular)
   Genes: OCAR_6245

9. 4-Hydroxyphenylethanol:NAD+ oxidoreductase (MNXR15629_i), EC 1.1.1.1, 1.1.1.90
   H(+) + NADH(2-) + (4-hydroxyphenyl)acetaldehyde ⇌ 2-(4-hydroxyphenyl)ethanol + NAD(+)  (intracellular)
   Genes: MetaCyc_GJPZ_1250_MONOMER or MetaCyc_GJPZ_1555_MONOMER or MetaCyc_GJPZ_1684_MONOMER or MetaCyc_GJPZ_2275_MONOMER

10. 3,4-Dihydroxyphenylacetaldehyde:NAD+ oxidoreductase (MNXR115_i), EC 1.2.1.29, 1.2.1.3, 1.2.1.5
   2 H(+) + NADH(2-) + (3,4-dihydroxyphenyl)acetate ⇌ 3,4-dihydroxyphenylacetaldehyde + H2O + NAD(+)  (intracellular)
   Genes: MetaCyc_GJPZ_2863_MONOMER

11. 4-(2-Aminoethyl)-1,2-benzenediol:oxygen oxidoreductase(deaminating)(flavin-containing) (MNXR222_i), EC 1.4.3.21, 1.4.3.4, 1.4.3.6, 1.4.9.2
   H2O + dopamine + dioxygen ⇌ 3,4-dihydroxyphenylacetaldehyde + NH4(+) + hydrogen peroxide  (intracellular)
   Genes: OCAR_4306

12. L-Normetanephrine:oxygen oxidoreductase (deaminating) (copper-containing) (MNXR55694_i), EC 1.4.3.4
   H2O + dioxygen + L-Normetanephrine ⇌ NH4(+) + 3-methoxy-4-hydroxyphenylglycolaldehyde + hydrogen peroxide  (intracellular)
   Genes: OCAR_4306

13. L-Metanephrine:oxygen oxidoreductase (deaminating) (flavin-containing) (MNXR56292_i), EC 1.4.3.4
   H(+) + H2O + dioxygen + Metanephrine ⇌ H(+) + 3-methoxy-4-hydroxyphenylglycolaldehyde + hydrogen peroxide + methylammonium  (intracellular)
   Genes: OCAR_4306

14. 3-Methoxy-4-hydroxyphenylglycolaldehyde:NAD+ oxidoreductase (MNXR177_i), EC 1.2.1.3, 1.2.1.5
   2 H(+) + NADH(2-) + vanillylmandelate ⇌ 3-methoxy-4-hydroxyphenylglycolaldehyde + H2O + NAD(+)  (intracellular)
   Genes: MetaCyc_GJPZ_2863_MONOMER

15. 5-carboxymethyl-2-hydroxymuconic-semialdehyde:NAD+ oxidoreductase (MNXR56603_i), EC 1.1.1.312, 1.2.1.45, 1.2.1.60
   2 H(+) + NADH(2-) + (3E)-5-oxopent-3-ene-1,2,5-tricarboxylate ⇌ 5-Carboxymethyl-2-hydroxymuconic semialdehyde + H2O + NAD(+)  (intracellular)
   Genes: MetaCyc_GJPZ_1027_MONOMER

16. 3,4-Dihydroxyphenylacetate:oxygen 2,3-oxidoreductase (decyclizing) (MNXR56777_i), EC 1.13.11.15
   H(+) + 5-Carboxymethyl-2-hydroxymuconic semialdehyde ⇌ dioxygen + (3,4-dihydroxyphenyl)acetate  (intracellular)

17. 3-Methoxytyramine:oxygen oxidoreductase (deaminating) (copper-containing) (MNXR179_i), EC 1.4.3.4
   H2O + 3-methoxytyramine + dioxygen ⇌ NH4(+) + hydrogen peroxide + (4-hydroxy-3-methoxyphenyl)acetaldehyde  (intracellular)
   Genes: OCAR_4306

18. Tyramine:oxygen oxidoreductase(deaminating)(flavin-containing) (MNXR5174_i), EC 1.4.3.21, 1.4.3.22, 1.4.3.4, 1.4.3.6, 1.4.9.2
   H2O + dioxygen + tyramine ⇌ NH4(+) + hydrogen peroxide + (4-hydroxyphenyl)acetaldehyde  (intracellular)
   Genes: OCAR_4306

19. L-Tyrosine:oxygen oxidoreductase (deaminating) (MNXR14134_i), EC 1.4.3.2
   H(+) + H2O + dioxygen + L-tyrosine zwitterion ⇌ H(+) + NH4(+) + 3-(4-hydroxyphenyl)pyruvate + hydrogen peroxide  (intracellular)
   Genes: OCAR_4773 or OCAR_7173

20. L-tyrosine:2-oxoglutarate aminotransferase (MNXR32524_i), EC 2.6.1.1, 2.6.1.5, 2.6.1.57, 2.6.1.9
   2-oxoglutarate + L-tyrosine zwitterion ⇌ 3-(4-hydroxyphenyl)pyruvate + L-glutamate  (intracellular)
   Genes: OCAR_7173 or OCAR_4773

21. L-tyrosine:pyruvate aminotransferase (MNXR18726_i), EC 2.6.1.58
   pyruvate + L-tyrosine zwitterion ⇌ 3-(4-hydroxyphenyl)pyruvate + L-alanine zwitterion  (intracellular)
   Genes: OCAR_4773 or OCAR_7173

22. 4-Hydroxyphenylpyruvate:oxygen oxidoreductase (hydroxylating,decarboxylating) (MNXR120_i), EC 1.13.11.27
   CO(2) + homogentisate ⇌ 3-(4-hydroxyphenyl)pyruvate + dioxygen  (intracellular)

23. Gentisate:oxygen 1,2-oxidoreductase (decyclizing) (MNXR7211_i), EC 1.13.11.4
   H(+) + 3-maleylpyruvate ⇌ dioxygen + 2,5-dihydroxybenzoate  (intracellular)
   Genes: OCAR_4378

24. Homogentisate:oxygen 1,2-oxidoreductase (decyclizing) (MNXR2959_i), EC 1.13.11.5
   H(+) + 4-maleylacetoacetate ⇌ homogentisate + dioxygen  (intracellular)

25. 4-hydroxy-2-oxo-heptandioate succinate semialdehyde-lyase (pyruvate-forming) (MNXR59271_i), EC 4.1.2.-, 4.1.2.n4
   4-oxobutanoate + pyruvate ⇌ 4-hydroxy-2-ketopimelate  (intracellular)

26. R04895 (MNXR59732_i), EC 4.2.1.-
   2-oxohept-3-enedioate + H2O ⇌ 4-hydroxy-2-ketopimelate  (intracellular)

27. 4-Maleylacetoacetate cis-trans-isomerase (MNXR3379_i), EC 5.2.1.2
   4-maleylacetoacetate ⇌ 4-fumarylacetoacetate(2-)  (intracellular)

28. 4-fumarylacetoacetate fumarylhydrolase (MNXR2339_i), EC 3.7.1.2
   H2O + 4-fumarylacetoacetate(2-) ⇌ H(+) + acetoacetate + fumarate(2-)  (intracellular)
   Genes: MetaCyc_GJPZ_1504_MONOMER or MetaCyc_GJPZ_1789_MONOMER or MetaCyc_GJPZ_2649_MONOMER